Path2Models BMID000000142111: Purine metabolism
Organism: Mycoplasma hyopneumoniae (strain 168)
34 reactions and 20 genes.
The model assigns no subsystems; reactions are grouped by the KEGG pathway of their KEGG reaction, so a group may be only a fragment of its pathway. Arrows are two-way because the pipeline did not curate directions.

1. ATP:pyruvate 2-O-phosphotransferase, EC 2.7.1.40
   pyruvate + ATP <=> H(+) + ADP + phosphoenolpyruvate  (intracellular)
   Genes: MHP168_177
   KEGG R00200

2. GTP:pyruvate 2-O-phosphotransferase, EC 2.7.1.40
   H(+) + pyruvate + GTP <=> H(+) + GDP(2-) + phosphoenolpyruvate  (intracellular)
   Genes: MHP168_177
   KEGG R00430

3. 2'-Deoxyguanosine 5'-diphosphate:oxidized-thioredoxin 2'-oxidoreductase, EC 1.17.4.1
   thioredoxin + GDP(2-) <=> thioredoxin disulfide + H2O + dGDP  (intracellular)
   Genes: MHP168_240 or MHP168_242
   KEGG R02019

4. ATP:dGMP phosphotransferase, EC 2.7.4.12, 2.7.4.8
   dGDP + ADP <=> ATP + dGMP(2-)  (intracellular)
   Genes: MHP168_150
   KEGG R02090

5. dGTP:pyruvate 2-O-phosphotransferase, EC 2.7.1.40
   pyruvate + dGTP(3-) <=> H(+) + dGDP + phosphoenolpyruvate  (intracellular)
   Genes: MHP168_177
   KEGG R01858

6. ATP:dGDP phosphotransferase, EC 2.7.4.6
   H(+) + ATP + dGDP <=> dGTP(3-) + ADP  (intracellular)
   Genes: MHP168_177
   KEGG R01857

7. Deoxyguanosine 5'-triphosphate:DNA deoxynucleotidyltransferase (DNA-directed), EC 2.7.7.7
   diphosphate(3-) + DNA <=> dGTP(3-) + DNA  (intracellular)
   Genes: MHP168_002 or MHP168_277 or MHP168_281 or MHP168_390 or MHP168_543 or MHP168_590 or MHP168_591
   KEGG R00376

8. Deoxyadenosine 5'-triphosphate:DNA deoxynucleotidyltransferase (DNA-directed), EC 2.7.7.7
   diphosphate(3-) + DNA <=> dATP + DNA  (intracellular)
   Genes: MHP168_002 or MHP168_277 or MHP168_281 or MHP168_390 or MHP168_543 or MHP168_590 or MHP168_591
   KEGG R00375

9. dATP:pyruvate 2-O-phosphotransferase, EC 2.7.1.40
   pyruvate + dATP <=> H(+) + dADP + phosphoenolpyruvate  (intracellular)
   Genes: MHP168_177
   KEGG R01138

10. 2'-Deoxyadenosine 5'-diphosphate:oxidized-thioredoxin 2'-oxidoreductase, EC 1.17.4.1
   thioredoxin + ADP <=> thioredoxin disulfide + H2O + dADP  (intracellular)
   Genes: MHP168_240 or MHP168_242
   KEGG R02017

11. ATP:dAMP phosphotransferase, EC 2.7.4.11, 2.7.4.3
   dADP + ADP <=> ATP + dAMP  (intracellular)
   Genes: MHP168_129
   KEGG R01547

12. ATP:dADP phosphotransferase, EC 2.7.4.6
   ATP + dADP <=> dATP + ADP  (intracellular)
   Genes: MHP168_177
   KEGG R01137

13. ATP:GMP phosphotransferase, EC 2.7.4.8
   H(+) + GMP(3-) + ATP <=> GDP(2-) + ADP  (intracellular)
   Genes: MHP168_150
   KEGG R00332

14. ATP:GDP phosphotransferase, EC 2.7.4.6, 2.7.4.8
   H(+) + GTP + ADP <=> ATP + GDP(2-)  (intracellular)
   Genes: MHP168_177
   KEGG R00330

15. ATP:D-ribose-5-phosphate diphosphotransferase, EC 2.7.6.1
   H(+) + AMP + 5-phosphoribosyl diphosphate <=> ATP + D-ribose 5-phosphate  (intracellular)
   Genes: MHP168_664
   KEGG R01049

16. D-Ribose 1,5-phosphomutase, EC 5.4.2.2, 5.4.2.7
   alpha-D-ribose 1-phosphate(2-) <=> D-ribose 5-phosphate  (intracellular)
   Genes: MHP168_142
   KEGG R01057

17. 5'-Inosinate phosphoribohydrolase, EC 3.2.2.12
   hypoxanthine + D-ribose 5-phosphate <=> IMP(2-) + H2O  (intracellular)
   Genes: MHP168_283
   KEGG R01128

18. IMP:diphosphate phospho-D-ribosyltransferase, EC 2.4.2.8
   hypoxanthine + 5-phosphoribosyl diphosphate <=> diphosphate(3-) + IMP(2-)  (intracellular)
   Genes: MHP168_283
   KEGG R01132

19. ATP:polynucleotide adenylyltransferase, EC 2.7.7.19, 2.7.7.48, 2.7.7.6
   ATP + A 3'-phosphopolynucleotide <=> diphosphate(3-) + A 3'-phosphopolynucleotide  (intracellular)
   Genes: MHP168_134 or MHP168_624 or MHP168_625
   KEGG R00435

20. GTP:RNA guanylyltransferase (DNA-directed), EC 2.7.7.48, 2.7.7.6
   A 3'-phosphopolynucleotide + GTP <=> diphosphate(3-) + A 3'-phosphopolynucleotide  (intracellular)
   Genes: MHP168_134 or MHP168_624 or MHP168_625
   KEGG R00441

21. AMP:diphosphate phospho-D-ribosyltransferase, EC 2.4.2.7, 2.4.2.8
   adenine + 5-phosphoribosyl diphosphate <=> diphosphate(3-) + AMP  (intracellular)
   Genes: MHP168_187
   KEGG R00190

22. XMP:pyrophosphate phosphoribosyltransferase, EC 2.4.2.22, 2.4.2.8
   9H-xanthine + 5-phosphoribosyl diphosphate <=> diphosphate(3-) + 5'-xanthylate(2-)  (intracellular)
   Genes: MHP168_283
   KEGG R02142

23. GMP:diphosphate 5-phospho-alpha-D-ribosyltransferase, EC 2.4.2.22, 2.4.2.7, 2.4.2.8
   guanine + 5-phosphoribosyl diphosphate <=> diphosphate(3-) + GMP(3-)  (intracellular)
   Genes: MHP168_283 or MHP168_187
   KEGG R01229

24. 1-(5'-Phosphoribosyl)-5-amino-4-imidazolecarboxamide:pyrophosphate phosphoribosyltransferase, EC 2.4.2.7
   5-phosphoribosyl diphosphate + 5-amino-4-imidazolecarboxyamide <=> diphosphate(3-) + 5-amino-1-(5-phospho-D-ribosyl)imidazole-4-carboxamide(2-)  (intracellular)
   Genes: MHP168_187
   KEGG R04378

25. ATP:AMP phosphotransferase, EC 2.7.4.3
   AMP + ATP <=> 2 ADP  (intracellular)
   Genes: MHP168_129
   KEGG R00127

26. Deoxyinosine:orthophosphate ribosyltransferase, EC 2.4.2.1, 2.4.2.4
   hypoxanthine + 2-deoxy-alpha-D-ribose 1-phosphate(2-) <=> phosphate + 2'-deoxyinosine  (intracellular)
   Genes: MHP168_087
   KEGG R02748

27. Adenosine:phosphate alpha-D-ribosyltransferase, EC 2.4.2.1, 2.4.2.28
   adenosine + phosphate <=> adenine + alpha-D-ribose 1-phosphate(2-)  (intracellular)
   Genes: MHP168_087
   KEGG R01561

28. Deoxyadenosine:orthophosphate ribosyltransferase, EC 2.4.2.1, 2.4.2.4
   adenine + 2-deoxy-alpha-D-ribose 1-phosphate(2-) <=> 2'-deoxyadenosine + phosphate  (intracellular)
   Genes: MHP168_087
   KEGG R02557

29. Adenosine ribohydrolase, EC 3.2.2.1, 3.2.2.7, 3.2.2.8
   H2O + adenosine <=> adenine + beta-D-ribose  (intracellular)
   Genes: MHP168_087
   KEGG R01245

30. Xanthosine:orthophosphate ribosyltransferase, EC 2.4.2.-, 2.4.2.1
   9H-xanthine + alpha-D-ribose 1-phosphate(2-) <=> xanthosine + phosphate  (intracellular)
   Genes: MHP168_087
   KEGG R02297

31. inosine:phosphate alpha-D-ribosyltransferase, EC 2.4.2.1, 2.4.2.15, 2.4.2.44
   hypoxanthine + alpha-D-ribose 1-phosphate(2-) <=> inosine + phosphate  (intracellular)
   Genes: MHP168_087
   KEGG R01863

32. guanosine:phosphate alpha-D-ribosyltransferase, EC 2.4.2.1, 2.4.2.15
   guanine + alpha-D-ribose 1-phosphate(2-) <=> guanosine + phosphate  (intracellular)
   Genes: MHP168_087
   KEGG R02147

33. Deoxyguanosine:orthophosphate ribosyltransferase, EC 2.4.2.1, 2.4.2.4
   guanine + 2-deoxy-alpha-D-ribose 1-phosphate(2-) <=> 2'-deoxyguanosine + phosphate  (intracellular)
   Genes: MHP168_087
   KEGG R01969

34. ATP:ADP phosphatransferase, EC 2.4.2.12, 2.7.4.6, 3.6.4.10
   ATP + ADP <=> ATP + ADP  (intracellular)
   Genes: MHP168_177
   KEGG R00124

Genes: MHP168_177, MHP168_664, MHP168_142, MHP168_240, MHP168_242, MHP168_134, MHP168_624, MHP168_625, MHP168_002, MHP168_277, MHP168_281, MHP168_390, MHP168_543, MHP168_590, MHP168_591, MHP168_129, MHP168_187, MHP168_087, MHP168_283, MHP168_150